Nucleotide interconversion in Staphylococcus aureus M0633
Subsystem of AGORA2 Staphylococcus aureus M0633, a genome-scale metabolic model of Staphylococcus aureus M0633, version 2.01. It holds 67 reactions and 32 genes.

1. 2,3-Cyclic UMP 3-nucleotidohydrolase (23PDE2), EC 3.1.4.16
   2,3-cyclic UMP(1-) + H2O -> 3-UMP(2-) + H+  (cytosol)
   Genes: UIQ_RS08005 or UIQ_RS03710

2. 2,3-Cyclic CMP 3-nucleotidohydrolase (23PDE4), EC 3.1.4.16
   2,3-Cyclic CMP + H2O -> 3-cmp + H+  (cytosol)
   Genes: UIQ_RS08005 or UIQ_RS03710

3. 2,3-Cyclic AMP 3-nucleotidohydrolase (23PDE7), EC 3.1.4.16
   2,3-Cyclic AMP + H2O -> 3-AMP(2-) + H+  (cytosol)
   Genes: UIQ_RS08005 or UIQ_RS03710

4. 2,3-Cyclic GMP 3-nucleotidohydrolase (23PDE9), EC 3.1.4.16
   2,3-Cyclic GMP + H2O -> 3-GMP + H+  (cytosol)
   Genes: UIQ_RS03710 or UIQ_RS08005

5. Adenylate Kinase (ADK1), EC 2.7.4.3
   AMP + ATP <-> 2 ADP  (cytosol)
   Genes: 1158539.3.2237_17.peg

6. adenylate kinase (Inorganic triphosphate) (ADK2), EC 2.7.4.3
   AMP + triphosphate(5-) <-> ADP + Diphosphate  (cytosol)
   Genes: UIQ_RS15335

7. Adentylate Kinase (GTP) (ADK3), EC 2.7.4.10, 2.7.4.4
   AMP + GTP <-> ADP + GDP  (cytosol)
   Genes: 1158539.3.2237_17.peg

8. Adenylate Cyclase (ADNCYC), EC 4.6.1.1
   ATP -> 3,5-cyclic AMP(1-) + Diphosphate  (cytosol)
   Genes: UIQ_RS07905 or UIQ_RS07905

9. ADPribose Diphosphatase (ADPRDP), EC 3.6.1.13
   ADPribose + H2O -> AMP + 2 H+ + alpha-D-Ribose 5-phosphate  (cytosol)
   Genes: UIQ_RS11295

10. 3, 5-Bisphosphate Nucleotidase (BPNT), EC 3.1.3.7, 3.1.3.97
   H2O + adenosine 3,5-bismonophosphate(4-) -> AMP + phosphate  (cytosol)

11. ATPcytidine 5-Phosphotransferase (CYTDK1), EC 2.7.1.213, 2.7.1.48
   ATP + Cytidine -> ADP + CMP + H+  (cytosol)
   Genes: UIQ_RS11855

12. cytidine kinase (GTP) (CYTDK2), EC 2.7.1.213, 2.7.1.48
   Cytidine + GTP -> CMP + GDP + H+  (cytosol)
   Genes: UIQ_RS11855

13. Cytidylate Kinase (CMP) (CYTK1), EC 2.7.4.14, 2.7.4.25
   ATP + CMP <-> ADP + CDP  (cytosol)
   Genes: UIQ_RS10870

14. adenylate kinase (CTP) (ADK5)
   AMP + CTP <-> ADP + CDP  (cytosol)
   Genes: 1158539.3.2237_17.peg

15. Nucleoside-Diphosphate Kinase (ATP:CDP) (NDPK3), EC 2.7.4.6
   ATP + CDP <-> ADP + CTP  (cytosol)
   Genes: UIQ_RS10810

16. ribonucleoside-triphosphate reductase (CTP) (RNTR3), EC 1.17.4.2
   CTP + Reduced thioredoxin -> dCTP + H2O + Oxidized thioredoxin  (cytosol)
   Genes: UIQ_RS17470

17. adenylate kinase (dCTP) (ADK8)
   AMP + dCTP <-> ADP + dCDP  (cytosol)
   Genes: 1158539.3.2237_17.peg

18. Cytidylate Kinase (dCMP) (CYTK2), EC 2.7.4.13, 2.7.4.14, 2.7.4.25
   ATP + dCMP <-> ADP + dCDP  (cytosol)
   Genes: UIQ_RS10870

19. Nucleoside-Diphosphate Kinase (ATP:dCDP) (NDPK7), EC 2.7.4.6
   ATP + dCDP <-> ADP + dCTP  (cytosol)
   Genes: UIQ_RS10810

20. Ribonucleoside-Diphosphate Reductase (CDP) (RNDR3), EC 1.17.4.1
   CDP + Reduced thioredoxin -> dCDP + H2O + Oxidized thioredoxin  (cytosol)
   Genes: UIQ_RS06830 and UIQ_RS06835 and UIQ_RS06825

21. Deoxyuridine Kinase (ATP:Deoxyuridine) (DURIK1), EC 2.7.1.145, 2.7.1.21
   ATP + Deoxyuridine -> ADP + dUMP + H+  (cytosol)
   Genes: UIQ_RS14720

22. Thymidylate Synthase (TMDS), EC 2.1.1.45
   dUMP + 5,10-Methylenetetrahydrofolate -> 7,8-Dihydrofolate + dTMP  (cytosol)
   Genes: 1158539.3.1391_20.peg or 1158539.3.18_20.peg

23. DTMP Kinase (DTMPK), EC 2.7.4.12, 2.7.4.13, 2.7.4.9
   ATP + dTMP -> ADP + dTDP  (cytosol)
   Genes: UIQ_RS05415

24. adenylate kinase (dTTP) (ADK10)
   AMP + dTTP <-> ADP + dTDP  (cytosol)
   Genes: 1158539.3.2237_17.peg

25. Nucleoside-Diphosphate Kinase (ATP:dTDP) (NDPK4), EC 2.7.4.6
   ATP + dTDP <-> ADP + dTTP  (cytosol)
   Genes: UIQ_RS10810

26. Deoxyuridine Phosphorylase (DURIPP), EC 2.4.2.1, 2.4.2.2, 2.4.2.3, 2.4.2.4
   Deoxyuridine + phosphate <-> 2-Deoxy-D-ribose 1-phosphate + uracil  (cytosol)
   Genes: (UIQ_RS03665 or UIQ_RS14825) or UIQ_RS14810

27. Inosine hydrolase (INSH), EC 3.2.2.8
   H2O + Inosine -> Hypoxanthine + D-ribose  (cytosol)
   Genes: UIQ_RS04190

28. Nucleoside-Diphosphate Kinase (ATP:GDP) (NDPK1), EC 2.7.4.6
   ATP + GDP <-> ADP + GTP  (cytosol)
   Genes: UIQ_RS10810

29. Nucleoside-Diphosphate Kinase (ATP:UDP) (NDPK2), EC 2.7.4.6
   ATP + UDP <-> ADP + UTP  (cytosol)
   Genes: 1158539.3.1432_16.peg

30. CTP Synthase (NH3) (CTPS1), EC 6.3.4.2
   ATP + Ammonium + UTP -> ADP + CTP + 2 H+ + phosphate  (cytosol)
   Genes: UIQ_RS14760

31. UTPcytidine 5-phosphotransferase (CYTDK4), EC 2.7.1.48
   Cytidine + UTP -> CMP + H+ + UDP  (cytosol)
   Genes: UIQ_RS11855

32. ribonucleoside-triphosphate reductase (UTP) (RNTR4), EC 1.17.4.2
   Reduced thioredoxin + UTP -> dUTP + H2O + Oxidized thioredoxin  (cytosol)
   Genes: UIQ_RS17470

33. adenylate kinase (dUTP) (ADK11)
   AMP + dUTP <-> ADP + dUDP  (cytosol)
   Genes: 1158539.3.2237_17.peg

34. Nucleoside-Diphosphate Kinase (ATP:dUDP) (NDPK6), EC 2.7.4.6
   ATP + dUDP <-> ADP + dUTP  (cytosol)
   Genes: UIQ_RS10810

35. Uridine triphosphate:AMP phosphotransferase (UTPATPT), EC 2.7.4.10
   AMP + UTP <-> ADP + UDP  (cytosol)
   Genes: 1158539.3.2237_17.peg

36. 5-Nucleotidase (AMP) (NTD7), EC 3.1.3.5
   AMP + H2O -> Adenosine + phosphate  (cytosol)
   Genes: UIQ_RS19085 or UIQ_RS18120

37. Purine-Nucleoside Phosphorylase (Adenosine) (PUNP1), EC 2.4.2.1
   Adenosine + phosphate <-> Adenine + alpha-D-Ribose 1-phosphate  (cytosol)
   Genes: UIQ_RS03665 or UIQ_RS14825

38. Purine-Nucleoside Phosphorylase (Xanthosine) (PUNP7), EC 2.4.2.-, 2.4.2.1
   phosphate + xanthosine <-> alpha-D-Ribose 1-phosphate + Xanthine  (cytosol)
   Genes: UIQ_RS14825 or UIQ_RS03665

39. Ribonucleoside-Diphosphate Reductase (ADP) (RNDR1), EC 1.17.4.1
   ADP + Reduced thioredoxin -> dADP + H2O + Oxidized thioredoxin  (cytosol)
   Genes: UIQ_RS06835 and UIQ_RS06825 and UIQ_RS06830

40. adenylate kinase (dATP) (ADK7)
   AMP + dATP <-> ADP + dADP  (cytosol)
   Genes: 1158539.3.2237_17.peg

41. guanylate kinase (GMPdATP) (GK2), EC 2.7.4.8
   dATP + GMP <-> dADP + GDP  (cytosol)
   Genes: UIQ_RS09300

42. Nucleoside-Diphosphate Kinase (ATP:dADP) (NDPK8), EC 2.7.4.6
   ATP + dADP <-> ADP + dATP  (cytosol)
   Genes: UIQ_RS10810

43. ATP:AMP Phosphotransferase Ec:2.7.4.11 (r0345)
   ATP + dAMP(2-) <-> ADP + dADP  (cytosol)
   Genes: UIQ_RS15335

44. Ribonucleoside-Diphosphate Reductase (GDP) (RNDR2), EC 1.17.4.1
   GDP + Reduced thioredoxin -> dGDP + H2O + Oxidized thioredoxin  (cytosol)
   Genes: UIQ_RS06825 and UIQ_RS06835 and UIQ_RS06830

45. adenylate kinase (dGTP) (ADK9)
   AMP + dGTP <-> ADP + dGDP  (cytosol)
   Genes: 1158539.3.2237_17.peg

46. Deoxyguanylate Kinase (dGMP:ATP) (DGK1), EC 2.7.4.12, 2.7.4.13, 2.7.4.8
   ATP + dGMP <-> ADP + dGDP  (cytosol)
   Genes: UIQ_RS09300

47. Nucleoside-Diphosphate Kinase (ATP:dGDP) (NDPK5), EC 2.7.4.6
   ATP + dGDP <-> ADP + dGTP  (cytosol)
   Genes: UIQ_RS10810

48. Ribonucleoside-Diphosphate Reductase (UDP) (RNDR4), EC 1.17.4.1
   Reduced thioredoxin + UDP -> dUDP + H2O + Oxidized thioredoxin  (cytosol)
   Genes: UIQ_RS06830 and UIQ_RS06825 and UIQ_RS06835

49. ribonucleoside-triphosphate reductase (ATP) (RNTR1), EC 1.17.4.2
   ATP + Reduced thioredoxin -> dATP + H2O + Oxidized thioredoxin  (cytosol)
   Genes: UIQ_RS17470

50. ribonucleoside-triphosphate reductase (GTP) (RNTR2), EC 1.17.4.2
   GTP + Reduced thioredoxin -> dGTP + H2O + Oxidized thioredoxin  (cytosol)
   Genes: UIQ_RS17470

51. Thymidine Kinase (ATP:Thymidine) (TMDK1), EC 2.7.1.145, 2.7.1.21
   ATP + Thymidine -> ADP + dTMP + H+  (cytosol)
   Genes: UIQ_RS14720

52. uridylate kinase (UMP) (URIDK1), EC 2.7.4.22
   ATP + UMP -> ADP + UDP  (cytosol)

53. Adenylosuccinate Synthase (ADSS), EC 6.3.4.4
   L-aspartate + GTP + IMP -> N6-(1,2-Dicarboxyethyl)-AMP + GDP + 2 H+ + phosphate  (cytosol)
   Genes: 1158539.3.2745.peg

54. ITPcytidine 5-phosphotransferase (CYTDK3), EC 2.7.4.14
   Cytidine + ITP(3-) -> CMP + H+ + IDP(3-)  (cytosol)
   Genes: UIQ_RS10870

55. Nucleoside-Diphosphate Kinase (ATP:IDP) (NDPK9), EC 2.7.4.6
   ATP + IDP(3-) <-> ADP + ITP(3-)  (cytosol)
   Genes: UIQ_RS10810

56. Deoxyadenosine Kinase (DADNK), EC 2.7.1.145, 2.7.1.74, 2.7.1.76
   ATP + 2-deoxyadenosine -> ADP + dAMP(2-) + H+  (cytosol)
   Genes: (UIQ_RS05875 or UIQ_RS05870) and (UIQ_RS05870 or UIQ_RS05875)

57. 5-Nucleotidase (dAMP) (NTD6), EC 3.1.3.5, 3.1.3.89
   dAMP(2-) + H2O -> 2-deoxyadenosine + phosphate  (cytosol)
   Genes: UIQ_RS19085 or UIQ_RS18120

58. Guanylate Kinase (GMP:ATP) (GK1), EC 2.7.4.8
   ATP + GMP <-> ADP + GDP  (cytosol)
   Genes: UIQ_RS09300

59. GMP Reductase (GMPR), EC 1.7.1.7
   GMP + 2 H+ + NADPH -> IMP + NADP+ + Ammonium  (cytosol)
   Genes: 1158539.3.1300.peg

60. IMP Dehydrogenase (IMPD), EC 1.1.1.205
   H2O + IMP + NAD+ -> H+ + NADH + Xanthosine 5-phosphate  (cytosol)
   Genes: 1158539.3.329_21.peg

61. GMP Synthase (GMPS2), EC 6.3.5.2
   ATP + L-glutamine + H2O + Xanthosine 5-phosphate -> AMP + L-glutamate + GMP + 2 H+ + Diphosphate  (cytosol)
   Genes: 1158539.3.328_17.peg

62. 5-Nucleotidase (GMP) (NTD9), EC 3.1.3.5
   GMP + H2O -> Guanosine + phosphate  (cytosol)
   Genes: UIQ_RS19085 or UIQ_RS18120

63. Guanosine ribohydrolase (GNNUC), EC 3.2.2.1
   Guanosine + H2O -> Guanine + D-ribose  (cytosol)
   Genes: UIQ_RS04190

64. 5-Nucleotidase (XMP) (NTD10), EC 3.1.3.5
   H2O + Xanthosine 5-phosphate -> phosphate + xanthosine  (cytosol)
   Genes: UIQ_RS18120 or UIQ_RS19085

65. Xanthosine hydrolase (XTSNH), EC 3.2.2.8
   H2O + xanthosine -> D-ribose + Xanthine  (cytosol)
   Genes: UIQ_RS04190

66. 5-Nucleotidase (dGMP) (NTD8), EC 3.1.3.5, 3.1.3.89
   dGMP + H2O -> Deoxyguanosine + phosphate  (cytosol)
   Genes: UIQ_RS18120 or UIQ_RS19085

67. ATP:Deoxyguanosine 5-Phosphotransferase (r0456), EC 2.7.1.113
   ATP + Deoxyguanosine -> ADP + dGMP + H+  (cytosol)
   Genes: (UIQ_RS05875 or UIQ_RS05870) and (UIQ_RS05870 or UIQ_RS05875)

Genes: UIQ_RS08005, UIQ_RS03710, 1158539.3.2237_17.peg, UIQ_RS15335, UIQ_RS07905, UIQ_RS11295, 1158539.3.2745.peg, UIQ_RS14760, UIQ_RS11855, UIQ_RS10870, UIQ_RS05875, UIQ_RS05870, UIQ_RS09300, UIQ_RS05415, UIQ_RS14720, UIQ_RS03665, UIQ_RS14825, UIQ_RS14810, 1158539.3.1300.peg, 1158539.3.328_17.peg, UIQ_RS04190, 1158539.3.329_21.peg, UIQ_RS10810, 1158539.3.1432_16.peg, UIQ_RS18120, UIQ_RS19085, UIQ_RS06835, UIQ_RS06825, UIQ_RS06830, UIQ_RS17470, 1158539.3.1391_20.peg, 1158539.3.18_20.peg